Porphyrin and chlorophyll metabolism in Limosilactobacillus fermentum
Subsystem of Lactobacillus fermentum strain 779_LFER (Tjmoutinho/Lactobacillus), a genome-scale metabolic model of Limosilactobacillus fermentum. It holds 17 reactions and 4 genes.
The model file names no subsystems; reactions are grouped by the subsystem or pathway that their identifiers have in BiGG, VMH, KEGG or MetaCyc, so a group may be only a fragment of its pathway.

reaction | equation | compartment | EC | gene rule | PMID
L-Glutamate:tRNA(Glu) ligase (AMP-forming) | ATP + L-Glutamate + tRNA-Glu -> PPi + AMP + H+ + L-Glutamyl-tRNA-Glu | cytosol | 6.1.1.17, 6.1.1.24 | 1613__SBML_DOT)SBML_DOT__peg_._1422 | -
precorrin-8X methylmutase | 2 H+ + Cobalt-precorrin 8 <-> Cobyrinate | cytosol | 5.4.1.2, 5.4.99.60 | 1613__SBML_DOT)SBML_DOT__peg_._770 | -
Precorrin 8X 11,12-methylmutase | 3 H+ + Precorrin 8 <-> Hydrogenobyrinate | cytosol | 5.4.1.2, 5.4.99.61 | 1613__SBML_DOT)SBML_DOT__peg_._770 | -
ATP:cobinamide Cobeta-adenosyltransferase | ATP + H+ + Cobinamide -> Triphosphate + Adenosyl cobinamide | cytosol | 2.5.1.17 | - | -
Adenosyl cobinamide kinase | ATP + Adenosyl cobinamide <-> ADP + H+ + Adenosyl cobinamide phosphate | cytosol | 2.7.1.156 | 1613__SBML_DOT)SBML_DOT__peg_._1415 | -
rxn04413 | GTP + Adenosyl cobinamide <-> GDP + H+ + Adenosyl cobinamide phosphate | cytosol | 2.7.1.156 | 1613__SBML_DOT)SBML_DOT__peg_._1415 | -
Adenosyl cobinamide phosphate guanyltransferase | GTP + Adenosyl cobinamide phosphate -> PPi + H+ + Adenosylcobinamide-GDP | cytosol | 2.7.7.62 | - | -
Adenosylcobalamin 5'-phosphate synthase | alpha-Ribazole + Adenosylcobinamide-GDP -> H+ + GMP + Calomide | cytosol | 2.7.8.26 | - | -
Nicotinate-nucleotide:dimethylbenzimidazole phospho-D-ribosyltransferase | Nicotinate ribonucleotide + Dimethylbenzimidazole -> H+ + Niacin + alpha-Ribazole 5'-phosphate | cytosol | 2.4.2.21 | - | -
alpha-ribazole 5-phosphate phosphatase | H2O + alpha-Ribazole 5'-phosphate -> Phosphate + alpha-Ribazole | cytosol | 3.1.3.73 | - | -
protoheme ferro-lyase (protoporphyrin-forming) | Heme + 2 H+ -> Protoporphyrin + Fe2+ | cytosol | 4.99.1.1 | - | -
Protoporphyrinogen-IX:oxygen oxidoreductase | 6 H2O + 2 Protoporphyrin -> 3 O2 + 2 ProtoporphyrinogenIX | cytosol | 1.3.3.4 | - | -
Coproporphyrinogen:oxygen oxidoreductase(decarboxylating) | 2 H2O + 2 CO2 + ProtoporphyrinogenIX -> O2 + 2 H+ + CoproporphyrinogenIII | cytosol | 1.3.3.3 | - | -
Uroporphyrinogen-III carboxy-lyase | 4 CO2 + CoproporphyrinogenIII -> 4 H+ + UroporphyrinogenIII | cytosol | 4.1.1.37 | - | -
S-Adenosyl-L-methionine:uroporphyrin-III C-methyltransferase | 2 S-Adenosyl-L-methionine + UroporphyrinogenIII -> 2 S-Adenosyl-homocysteine + H+ + Precorrin 2 | cytosol | 2.1.1.107 | - | -
S-Adenosyl-L-methionine:uroporphyrin-III C-methyltransferase | NAD + Precorrin 2 -> NADH + 2 H+ + Sirohydrochlorin | cytosol | 1.3.1.76 | - | -
S-Adenosyl-L-methionine:uroporphyrin-III C-methyltransferase | Sirohydrochlorin + Fe2+ -> 2 H+ + Siroheme | cytosol | 4.99.1.4 | - | -